B_wexlerae (DriesClose/Validation-PaRMMoSaHN): serotonin degradation
Organism: an organism or community that the file does not name
80 reactions and 9 genes.

1. 2,5-dioxopentanoate:NADP+ 5-oxidoreductase, EC 1.2.1.3, 1.1.1.70
   H2O + NADP + 2,5-Dioxopentanoate <-> 2 H+ + 2-Oxoglutarate + NADPH  (cytosol)
   Genes: KMAKEL_18435
   KEGG R00264; MetaNetX MNXR106443

2. Ethanol:NAD+ oxidoreductase, EC 1.1.1.1
   NAD + Ethanol <-> H+ + NADH + Acetaldehyde  (cytosol)
   Genes: KMAKEL_11665
   KEGG R00754; MetaNetX MNXR95725

3. Acetaldehyde:NAD+ oxidoreductase, EC 1.2.1.3, 1.1.1.70
   H2O + NAD + Acetaldehyde -> 2 H+ + NADH + Acetate  (cytosol)
   Genes: KMAKEL_18435
   KEGG R00710; MetaNetX MNXR95749

4. aldehyde dehydrogenase, putative / antiquitin, putative, EC 1.2.1.3, 1.1.1.70
   H2O + NADP + Acetaldehyde -> 2 H+ + NADPH + Acetate  (cytosol)
   Genes: KMAKEL_18435

5. 3-aminopropanal:NAD+ oxidoreductase, EC 1.2.1.3, 1.1.1.70
   2 H+ + NADH + beta-Alanine <-> H2O + NAD + 3-Aminopropanal  (cytosol)
   Genes: KMAKEL_18435
   KEGG R00904; MetaNetX MNXR95748

6. Glycerol:NAD+ oxidoreductase, EC 1.1.1.1
   NAD + Glycerol <-> H+ + NADH + D-Glyceraldehyde  (cytosol)
   Genes: KMAKEL_11665 or KMAKEL_16290
   KEGG R01036; MetaNetX MNXR95709

7. D-Glyceraldehyde:NAD+ oxidoreductase, EC 1.2.1.3, 1.1.1.70
   H2O + NAD + D-Glyceraldehyde -> 2 H+ + NADH + Glycerate  (cytosol)
   Genes: KMAKEL_18435
   KEGG R01752; MetaNetX MNXR100310

8. 4-Aminobutyraldehyde:NAD+ oxidoreductase, EC 1.2.1.3, 1.1.1.70
   H2O + NADP + 4-Aminobutanal -> 2 H+ + NADPH + GABA  (cytosol)
   Genes: KMAKEL_18435
   KEGG R01986; MetaNetX MNXR94991

9. Retinol:NAD+ oxidoreductase, EC 1.1.1.1
   NAD + Retinol <-> H+ + NADH + Retinal  (cytosol)
   Genes: KMAKEL_11665
   KEGG R02124; MetaNetX MNXR103439

10. Tryptamine:oxygen oxidoreductase(deaminating)(flavin-containing), EC 1.4.3.4, 1.4.3.9
   H2O + O2 + Tryptamine -> H2O2 + NH3 + Indoleacetaldehyde  (cytosol)
   Genes: KMAKEL_15475
   KEGG R02173; MetaNetX MNXR104952

11. Indole-3-acetaldehyde:NAD+ oxidoreductase, EC 1.2.1.3, 1.1.1.70
   H2O + NAD + Indoleacetaldehyde <-> 2 H+ + NADH + Indoleacetate  (cytosol)
   Genes: KMAKEL_18435
   KEGG R02678; MetaNetX MNXR95744

12. UDPglucuronate beta-D-glucuronosyltransferase(acceptor-unspecific), EC 2.4.1.17
   UDPglucuronate + Estrone <-> UDP + Estrone glucuronide  (cytosol)
   Genes: KMAKEL_19580
   KEGG R02358; MetaNetX MNXR107460

13. Propane-1,3-diol:NAD+ 1-oxidoreductase, EC 1.1.1.1
   H+ + NADH + Propanal <-> NAD + Optal  (cytosol)
   Genes: KMAKEL_02405 or KMAKEL_07150 or KMAKEL_11665 or KMAKEL_13690 or KMAKEL_18440
   KEGG R02377; MetaNetX MNXR95727

14. Tyramine:oxygen oxidoreductase(deaminating)(flavin-containing), EC 1.4.3.4, 1.4.3.9
   H2O + O2 + Tyramine -> H2O2 + NH3 + 4-Hydroxyphenylacetaldehyde  (cytosol)
   Genes: KMAKEL_15475
   KEGG R02382; MetaNetX MNXR104996

15. 4-Hydroxyphenylethanol:NAD+ oxidoreductase, EC 1.1.1.1
   NAD + Tyrosol <-> H+ + NADH + 4-Hydroxyphenylacetaldehyde  (cytosol)
   Genes: KMAKEL_11665
   KEGG R04304; MetaNetX MNXR108795

16. UDPglucuronate beta-D-glucuronosyltransferase(acceptor-unspecific), EC 2.4.1.17
   2 H+ + 2 UDPglucuronate + Bilirubin -> 2 UDP + Bilirubin-bisglucuronoside  (cytosol)
   Genes: KMAKEL_19580
   MetaNetX MNXR107483

17. UDPglucuronate beta-D-glucuronosyltransferase(acceptor-unspecific), EC 2.4.1.17
   UDPglucuronate + Androsterone <-> UDP + Androsterone glucuronide  (cytosol)
   Genes: KMAKEL_19580
   KEGG R02478; MetaNetX MNXR107535

18. 17beta-hydroxysteroid UDP-glucuronosyltransferase, EC 2.4.1.17
   Testosterone + UDPglucuronate <-> UDP + Testosterone glucuronide  (cytosol)
   Genes: KMAKEL_19580
   KEGG R02502; MetaNetX MNXR107547

19. Aminoacetone:oxygen oxidoreductase(deaminating)(flavin-containing), EC 1.4.3.4, 1.4.3.9
   H2O + O2 + Aminoacetone -> H2O2 + NH3 + 2-Oxopropanal  (cytosol)
   Genes: KMAKEL_15475
   KEGG R02529; MetaNetX MNXR95149

20. 4-[(1R)-2-Amino-1-hydroxyethyl]-1,2-benzenediol:oxygen oxidoreductase(deaminating)(flavin-containing), EC 1.4.3.4, 1.4.3.9
   H2O + O2 + Arterenol -> H2O2 + NH3 + 3,4-Dihydroxymandelaldehyde  (cytosol)
   Genes: KMAKEL_15475
   KEGG R02532; MetaNetX MNXR94988

21. 3,4-Dihydroxyphenylethyleneglycol:NAD+ oxidoreductase, EC 1.1.1.1
   NAD + 3,4-Dihydroxyphenylethyleneglycol <-> H+ + NADH + 3,4-Dihydroxymandelaldehyde  (cytosol)
   Genes: KMAKEL_11665
   KEGG R04880; MetaNetX MNXR94833

22. 3,4-Dihydroxymandelaldehyde:NAD+ oxidoreductase, EC 1.2.1.3, 1.1.1.70
   H2O + NAD + 3,4-Dihydroxymandelaldehyde <-> 2 H+ + NADH + Dihydroxymandelic acid  (cytosol)
   Genes: KMAKEL_18435
   KEGG R04882; MetaNetX MNXR109188

23. 4-aminobutanal:NAD+ 1-oxidoreductase, EC 1.2.1.3, 1.1.1.70
   H2O + NAD + 4-Aminobutanal -> 2 H+ + NADH + GABA  (cytosol)
   Genes: KMAKEL_18435
   KEGG R02549; MetaNetX MNXR95191

24. Phenylethylalcohol:NAD+ oxidoreductase, EC 1.1.1.1
   NAD + 2-phenylethanol <-> H+ + NADH + alpha-Tolualdehyde  (cytosol)
   Genes: KMAKEL_11665
   KEGG R02611; MetaNetX MNXR95722

25. Phenethylamine:oxygen oxidoreductase (deaminating), EC 1.4.3.4, 1.4.3.9
   H2O + O2 + Phenethylamine -> H2O2 + NH3 + alpha-Tolualdehyde  (cytosol)
   Genes: KMAKEL_15475
   KEGG R02613; MetaNetX MNXR102461

26. rxn02078, EC 2.4.1.17
   H+ + Tretin M + UDPglucuronate -> UDP + Retinoyl glucuronide  (cytosol)
   Genes: KMAKEL_19580
   KEGG R02902; MetaNetX MNXR107814

27. 5-Hydroxytryptamine:oxygen oxidoreductase(deaminating)(flavin-containing), EC 1.4.3.4, 1.4.3.9
   H2O + O2 + Serotonin -> H2O2 + NH3 + 5-Hydroxyindoleacetaldehyde  (cytosol)
   Genes: KMAKEL_15475
   KEGG R02908; MetaNetX MNXR95082

28. 5-Hydroxyindoleacetaldehyde:NAD+ oxidoreductase, EC 1.2.1.3, 1.1.1.70
   H2O + NAD + 5-Hydroxyindoleacetaldehyde <-> 2 H+ + NADH + 5-Hydroxyindoleacetate  (cytosol)
   Genes: KMAKEL_18435
   KEGG R04903; MetaNetX MNXR109205

29. 4-[(1R)-1-Hydroxy-2-(methylamino)ethyl]-1,2-benzenediol:oxygen oxidoreductase(deaminating)(flavin-containing), EC 1.4.3.4, 1.4.3.9
   H2O + O2 + L-Adrenaline -> H2O2 + Methanamine + 3,4-Dihydroxymandelaldehyde  (cytosol)
   Genes: KMAKEL_15475
   KEGG R02919; MetaNetX MNXR107825

30. 2-Propyn-1-al:NAD+ oxidoreductase, EC 1.2.1.3, 1.1.1.70
   H2O + NAD + 2-Propyn-1-al <-> 2 H+ + NADH + Propynoate  (cytosol)
   Genes: KMAKEL_18435
   KEGG R02940; MetaNetX MNXR107839

31. D-Glucuronolactone:NAD+ oxidoreductase, EC 1.2.1.3, 1.1.1.70
   2 H2O + NAD + Glucurone -> 3 H+ + NADH + D-Glucarate  (cytosol)
   Genes: KMAKEL_18435
   KEGG R02957; MetaNetX MNXR95753

32. UDPglucuronate beta-D-glucuronosyltransferase(acceptor-unspecific), EC 2.4.1.17
   UDPglucuronate + Estradiol <-> UDP + Estradiol-17beta 3-glucuronide  (cytosol)
   Genes: KMAKEL_19580
   KEGG R03091; MetaNetX MNXR107942

33. 4-Trimethylammoniobutanal:NAD+ 1-oxidoreductase, EC 1.2.1.3, 1.1.1.70
   H2O + NAD + 4-Trimethylammoniobutanal <-> 2 H+ + NADH + gamma-butyrobetaine  (cytosol)
   Genes: KMAKEL_18435
   KEGG R03283; MetaNetX MNXR108074

34. (S)-Methylmalonate semialdehyde:NAD+ oxidoreductase, EC 1.2.1.3, 1.1.1.70
   H2O + NAD + 3-Oxo-2-methylpropanoate <-> 2 H+ + NADH + Methylmalonate  (cytosol)
   Genes: KMAKEL_18435

35. N-Acetylputrescine:oxygen oxidoreductase(deaminating)(flavin-containing), EC 1.4.3.4, 1.4.3.9
   H2O + O2 + N-Acetylputrescine -> H2O2 + NH3 + N4-Acetylaminobutanal  (cytosol)
   Genes: KMAKEL_15475
   KEGG R04025; MetaNetX MNXR95900

36. N4-Acetylaminobutanal:NAD+ oxidoreductase, EC 1.2.1.3, 1.1.1.70
   H2O + NAD + N4-Acetylaminobutanal <-> 2 H+ + NADH + 4-Acetamidobutanoate  (cytosol)
   Genes: KMAKEL_18435
   KEGG R05050; MetaNetX MNXR101805

37. Imidazole acetaldehyde:NAD+ oxidoreductase, EC 1.2.1.3, 1.1.1.70
   H2O + NAD + Imidazole acetaldehyde <-> 2 H+ + NADH + 4-Imidazoleacetate  (cytosol)
   Genes: KMAKEL_18435
   KEGG R04065; MetaNetX MNXR95745

38. 4-(2-Aminoethyl)-1,2-benzenediol:oxygen oxidoreductase(deaminating)(flavin-containing), EC 1.4.3.4, 1.4.3.9
   H2O + O2 + Dopamine -> H2O2 + NH3 + Protocatechuatealdehyde  (cytosol)
   Genes: KMAKEL_15475
   KEGG R04300; MetaNetX MNXR94989

39. 3,4-Dihydroxyphenylacetaldehyde:NAD+ oxidoreductase, EC 1.2.1.3, 1.1.1.70
   H2O + NAD + Protocatechuatealdehyde <-> 2 H+ + NADH + Homoprotocatechuate  (cytosol)
   Genes: KMAKEL_18435
   KEGG R03300; MetaNetX MNXR94831

40. UDPglucuronate beta-D-glucuronosyltransferase(acceptor-unspecific), EC 2.4.1.17
   UDPglucuronate + Etiocholan-3alpha-ol-17-one <-> UDP + Etiocholan-3alpha-ol-17-one 3-glucuronide  (cytosol)
   Genes: KMAKEL_19580
   KEGG R04352; MetaNetX MNXR108834

41. UDPglucuronate beta-D-glucuronosyltransferase(acceptor-unspecific), EC 2.4.1.17
   UDPglucuronate + 2-Methoxyestrone <-> UDP + 2-Methoxyestrone 3-glucuronide  (cytosol)
   Genes: KMAKEL_19580
   KEGG R04353; MetaNetX MNXR108835

42. UDPglucuronate beta-D-glucuronosyltransferase(acceptor-unspecific), EC 2.4.1.17
   UDPglucuronate + 2-Methoxyestradiol-17beta <-> UDP + 2-Methoxy-estradiol-17beta 3-glucuronide  (cytosol)
   Genes: KMAKEL_19580
   KEGG R04354; MetaNetX MNXR108836

43. N-Methylhistamine:oxygen oxidoreductase (deaminating) (copper-containing), EC 1.4.3.4, 1.4.3.9
   H2O + O2 + 3-Methylhistamine -> H2O2 + NH3 + Methylimidazoleacetaldehyde  (cytosol)
   Genes: KMAKEL_15475
   KEGG R04674; MetaNetX MNXR109037

44. UDPglucuronate beta-D-glucuronosyltransferase(acceptor-unspecific), EC 2.4.1.17
   UDPglucuronate + Estriol <-> UDP + 16-Glucuronide-estriol  (cytosol)
   Genes: KMAKEL_19580
   KEGG R04683; MetaNetX MNXR109043

45. rxn03282, EC 1.1.1.1
   NAD + 5beta-Cholestane-3alpha,7alpha,26-triol <-> H+ + NADH + 3alpha,7alpha-Dihydroxy-5beta-cholestan-26-al  (cytosol)
   Genes: KMAKEL_11665
   KEGG R04805; MetaNetX MNXR109129

46. 3alpha,7alpha-Dihydroxy-5beta-cholestan-26-al:NAD+ oxidoreductase, EC 1.2.1.3, 1.1.1.70
   H2O + NAD + 3alpha,7alpha-Dihydroxy-5beta-cholestan-26-al <-> 2 H+ + NADH + 3alpha,7alpha-Dihydroxy-5beta-cholestanate  (cytosol)
   Genes: KMAKEL_18435
   KEGG R04506; MetaNetX MNXR108934

47. 3-Methoxytyramine:oxygen oxidoreductase (deaminating) (copper-containing), EC 1.4.3.4, 1.4.3.9
   H2O + O2 + 3-Methoxytyramine -> H2O2 + NH3 + 3-Methoxy-4-hydroxyphenylacetaldehyde  (cytosol)
   Genes: KMAKEL_15475
   KEGG R04890; MetaNetX MNXR94931

48. L-Normetanephrine:oxygen oxidoreductase (deaminating) (copper-containing), EC 1.4.3.4, 1.4.3.9
   H2O + O2 + L-Normetanephrine -> H2O2 + NH3 + 3-Methoxy-4-hydroxyphenylglycolaldehyde  (cytosol)
   Genes: KMAKEL_15475
   KEGG R04893; MetaNetX MNXR109198

49. 3-Methoxy-4-hydroxyphenylglycolaldehyde:NAD+ oxidoreductase, EC 1.2.1.3, 1.1.1.70
   H2O + NAD + 3-Methoxy-4-hydroxyphenylglycolaldehyde <-> 2 H+ + NADH + Vanillylmandelic acid  (cytosol)
   Genes: KMAKEL_18435
   KEGG R04891; MetaNetX MNXR109196

50. L-Metanephrine:oxygen oxidoreductase (deaminating) (flavin-containing), EC 1.4.3.4, 1.4.3.9
   H2O + O2 + L-Metanephrine -> H2O2 + Methanamine + 3-Methoxy-4-hydroxyphenylglycolaldehyde  (cytosol)
   Genes: KMAKEL_15475
   KEGG R04894; MetaNetX MNXR109199

51. 3-Hydroxykynurenamine:oxygen oxidoreductase(deaminating)(flavin-containing), EC 1.4.3.4, 1.4.3.9
   O2 + 3-Hydroxykynurenamine -> H2O2 + NH3 + Quinoline-4,8-diol  (cytosol)
   Genes: KMAKEL_15475
   KEGG R04907; MetaNetX MNXR94907

52. 5-Hydroxykynurenamine:oxygen oxidoreductase(deaminating)(flavin-containing), EC 1.4.3.4, 1.4.3.9
   O2 + 5-Hydroxykynurenamine -> H2O2 + NH3 + Quinoline-4,6-diol  (cytosol)
   Genes: KMAKEL_15475

53. Chloroacetaldehyde:NAD+ oxidoreductase, EC 1.2.1.3, 1.1.1.70
   H2O + NAD + 2-Chloroethanal <-> 2 H+ + NADH + Chloroacetic acid  (cytosol)
   Genes: KMAKEL_18435
   KEGG R05286; MetaNetX MNXR109457

54. 3-Methylbutanol:NAD(P) oxidoreductase, EC 1.1.1.1
   NAD + Isoamyl alcohol <-> H+ + NADH + 3-Methylbutanal  (cytosol)
   Genes: KMAKEL_11665
   MetaNetX MNXR95720

55. Aldehyde:NAD+ oxidoreductase, EC 1.2.1.3, 1.1.1.70
   H2O + NAD + Perillaldehyde <-> 2 H+ + NADH + Perillic acid  (cytosol)
   Genes: KMAKEL_18435
   KEGG R06366; MetaNetX MNXR110183

56. 1-hydroxymethylnaphthalene:NAD+ oxidoreductase, EC 1.1.1.1
   NAD + 1-Naphthalenemethanol <-> H+ + NADH + 1-Naphthaldehyde  (cytosol)
   Genes: KMAKEL_11665
   KEGG R06917; MetaNetX MNXR110642

57. (2-naphthyl)methanol:NAD+ oxidoreductase, EC 1.1.1.1
   NAD + (2-Naphthyl)methanol <-> H+ + NADH + 2-Naphthaldehyde  (cytosol)
   Genes: KMAKEL_11665
   KEGG R06927; MetaNetX MNXR110652

58. Trichloroethanol:NAD+ oxidoreductase, EC 1.1.1.1
   H+ + NADH + Chloral hydrate -> H2O + NAD + Trichloroethanol  (cytosol)
   Genes: KMAKEL_11665
   KEGG R07105; MetaNetX MNXR110813

59. UDP-glucuronate beta-D-glucuronosyltransferase, EC 2.4.1.17
   UDPglucuronate + Trichloroethanol <-> UDP + Urochloralic acid  (cytosol)
   Genes: KMAKEL_19580
   KEGG R07106; MetaNetX MNXR110814

60. 3'-Phosphoadenylylsulfate:phenol sulfotransferase, EC 2.8.2.1
   3-phosphoadenylylsulfate + Phenol -> H+ + Adenosine 3-5-bisphosphate + Arylsulfate  (cytosol)
   KEGG R01242; MetaNetX MNXR106881

61. 1-octanal dehydrogenase (NAD+), EC 1.2.1.3, 1.1.1.70
   H2O + NAD + octanal <-> 2 H+ + NADH + octanoate  (cytosol)
   Genes: KMAKEL_18435
   MetaNetX MNXR95760

62. fatty aldehyde dehydrogenase, EC 1.2.1.3, 1.1.1.70
   H2O + NAD + 1-Octanal <-> 2 H+ + NADH + octanoate  (cytosol)
   Genes: KMAKEL_18435

63. rxn11787, EC 2.4.1.17
   UDPglucuronate + SN-38 <-> UDP + SN-38G  (cytosol)
   Genes: KMAKEL_19580
   KEGG R08259; MetaNetX MNXR111814

64. rxn11789, EC 2.4.1.17
   UDPglucuronate + Codeine <-> UDP + Codeine-6-glucuronide  (cytosol)
   Genes: KMAKEL_19580
   KEGG R08261; MetaNetX MNXR111816

65. rxn11790, EC 2.4.1.17
   UDPglucuronate + Morphine <-> UDP + Morphine-3-glucuronide  (cytosol)
   Genes: KMAKEL_19580
   KEGG R08262; MetaNetX MNXR111817

66. rxn11791, EC 2.4.1.17
   UDPglucuronate + Morphine <-> UDP + Morphine-6-glucuronide  (cytosol)
   Genes: KMAKEL_19580
   KEGG R08263; MetaNetX MNXR111818

67. alcophosphamide:NAD+ oxidoreductase, EC 1.1.1.1
   H+ + NADH + Aldophosphamide <-> NAD + Alcophosphamide  (cytosol)
   Genes: KMAKEL_11665
   KEGG R08281; MetaNetX MNXR111836

68. 2-phenyl-1,3-propanediol monocarbamate:NAD+ oxidoreductase, EC 1.1.1.1
   NAD + 2-Phenyl-1,3-propanediol monocarbamate <-> H+ + NADH + 3-Carbamoyl-2-phenylpropionaldehyde  (cytosol)
   Genes: KMAKEL_11665
   KEGG R08306; MetaNetX MNXR111858

69. 4-hydroxy-5-phenyltetrahydro-1,3-oxazin-2-one:NAD+ oxidoreductase, EC 1.1.1.1
   NAD + 4-Hydroxy-5-phenyltetrahydro-1,3-oxazin-2-one <-> H+ + NADH + 5-Phenyl-1,3-oxazinane-2,4-dione  (cytosol)
   Genes: KMAKEL_11665
   KEGG R08310; MetaNetX MNXR111862

70. didemethylcitalopram:oxygen oxidoreductase(deaminating)(flavin-containing), EC 1.4.3.4, 1.4.3.9
   H2O + O2 + Didemethylcitalopram -> H2O2 + NH3 + Citalopram aldehyde  (cytosol)
   Genes: KMAKEL_15475
   KEGG R08348; MetaNetX MNXR97217

71. Citalopram:oxygen oxidoreductase(deaminating)(flavin-containing), EC 1.4.3.4, 1.4.3.9
   H2O + O2 + Citalopram -> H2O2 + Citalopram aldehyde + (CH3)2NH  (cytosol)
   Genes: KMAKEL_15475
   KEGG R08346; MetaNetX MNXR111897

72. Demethylcitalopram:oxygen oxidoreductase(deaminating)(flavin-containing), EC 1.4.3.4, 1.4.3.9
   H2O + O2 + Demethylcitalopram -> H2O2 + Methanamine + Citalopram aldehyde  (cytosol)
   Genes: KMAKEL_15475
   KEGG R08347; MetaNetX MNXR111898

73. UDPglucuronate beta-D-glucuronosyltransferase (acceptor-unspecific), EC 2.4.1.17
   UDPglucuronate + ROH <-> UDP + Glucuronide  (cytosol)
   Genes: KMAKEL_19580
   KEGG R01383; MetaNetX MNXR106962

74. trans-3-Chloro-2-propene-1-ol:NAD+ oxidoreductase, EC 1.1.1.1
   NAD + trans-3-Chloro-2-propene-1-ol <-> H+ + NADH + 3-Chloroallyl aldehyde  (cytosol)
   Genes: KMAKEL_11665
   KEGG R05233; MetaNetX MNXR109409

75. cis-3-Chloro-2-propene-1-ol:NAD+ oxidoreductase, EC 1.1.1.1
   NAD + cis-3-Chloro-2-propene-1-ol <-> H+ + NADH + cis-3-Chloroallyl aldehyde  (cytosol)
   Genes: KMAKEL_11665
   KEGG R05234; MetaNetX MNXR109410

76. UDP-glucuronate glucuronohydrolase, EC 2.4.1.17
   H2O + UDPglucuronate -> UDP + Glucuronate  (cytosol)
   Genes: KMAKEL_19580
   KEGG R08615; MetaNetX MNXR105069

77. UDP-glucuronate glucuronohydrolase, EC 2.4.1.17
   H2O + UDPglucuronate -> UDP + beta-D-Glucuronic acid  (cytosol)
   Genes: KMAKEL_19580

78. R09426, EC 2.4.1.17
   UDPglucuronate + 4-(Methylnitrosamino)-1-(3-pyridyl)-1-butanol <-> UDP + 4-(Methylnitrosamino)-1-(3-pyridyl)-1-butanol glucuronide  (cytosol)
   Genes: KMAKEL_19580

79. R09427, EC 2.4.1.17
   H+ + UDPglucuronate + 4-(Methylnitrosamino)-1-(3-pyridyl)-1-butanol <-> UDP + NNAL-N-glucuronide  (cytosol)
   Genes: KMAKEL_19580

80. 3-Butyn-1-al:NAD+ oxidoreductase, EC 1.2.1.3, 1.1.1.70
   H2O + NAD + 3-Butyn-1-al <-> 2 H+ + NADH + 3-Butynoate  (cytosol)
   Genes: KMAKEL_18435